Alternate Carbon, Levulinate Metabolism in an organism or community that the file does not name
Subsystem of GCF_001423055 (apachecolab/GEM-Generation-Pipeline), a genome-scale metabolic model of an organism or community that the file does not name. It holds 7 reactions and 1 gene.
The model file names no subsystems; reactions are grouped by the subsystem or pathway that their identifiers have in BiGG, VMH, KEGG or MetaCyc, so a group may be only a fragment of its pathway.

1. Levulinate CoA ligase
   4 Oxopentanoate + ATP + Coenzyme A => 4 Oxopentanoyl CoA + AMP + Diphosphate  (cytosol)

2. 4 Oxopentanoyl CoA 4 dehydrogenase (NAD)
   4 Oxopentanoyl CoA + H+ + Nicotinamide adenine dinucleotide - reduced => 4 Hydroxypentanoyl CoA + Nicotinamide adenine dinucleotide  (cytosol)
   Genes: WP_055790456.1

3. 4 Hydroxypentanoyl CoA kinase
   4 Hydroxypentanoyl CoA + ATP => 4 Phosphooxypentanoyl CoA + ADP + H+  (cytosol)

4. 4 (Phosphooxy pentanoyl CoA mutase
   4 Phosphooxypentanoyl CoA => 3 Pentenoyl CoA + Phosphate  (cytosol)

5. 4 (Phosphooxy pentanoyl CoA mutase
   3 Pentenoyl CoA <=> 2 Pentenoyl CoA  (cytosol)

6. 4 (Phosphooxy pentanoyl CoA mutase
   2 Pentenoyl CoA + H2O => 3-Hydroxypentoyl-CoA  (cytosol)

7. 4 Oxopentanoyl CoA 4 dehydrogenase (NADP)
   4 Oxopentanoyl CoA + H+ + Nicotinamide adenine dinucleotide phosphate - reduced => 4 Hydroxypentanoyl CoA + Nicotinamide adenine dinucleotide phosphate  (cytosol)
   Genes: WP_055790456.1